Arginine and proline metabolism in Gardnerella vaginalis
Subsystem of 2702.525 (emmamglass/bacterialvaginosis_interactions), a genome-scale metabolic model of Gardnerella vaginalis. It holds 14 reactions and 12 genes.
The model file names no subsystems; reactions are grouped by the subsystem or pathway that their identifiers have in BiGG, VMH, KEGG or MetaCyc, so a group may be only a fragment of its pathway.
Identifiers like car:cauri_1343 are KEGG genes, often of other species, which seem to stand in for this genome's matching genes.

1. L-Ornithine Ammonia-Lyase (Cyclizing; L-Proline-Forming), EC 4.3.1.12
   Ornithine → L-Proline + NH3  (cytosol)
   Genes: car:cauri_1343

2. 1-pyrroline-5-carboxylate reductase, EC 1.5.1.2
   NADP + L-Proline ⇌ 1-Pyrroline-5-carboxylate + NADPH + 2 H+  (cytosol)
   Genes: gvh:HMPREF9231_0861

3. 1-pyrroline-5-carboxylate reductase, EC 1.5.1.2
   NAD + L-Proline ⇌ NADH + 2 H+ + 1-Pyrroline-5-carboxylate  (cytosol)
   Genes: gvh:HMPREF9231_0861

4. Proline Racemase, EC 5.1.1.4
   L-Proline → D-Proline  (cytosol)
   Genes: hdi:HDIA_0807

5. 4-Guanidinobutanamide amidohydrolase, EC 3.5.1.4
   4-Guanidinobutanamide + H2O → 4-Guanidinobutanoate + NH3  (cytosol)
   Genes: lagg:B0E33_10030 or vei:Veis_0353

6. Ornithine Decarboxylase, EC 4.1.1.17
   Ornithine + H+ → CO2 + Putrescine  (cytosol)
   Genes: nsh:GXM_10276

7. Acetyl-Coa:Putrescine N-Acetyltransferase, EC 2.3.1.57
   Acetyl-CoA + Putrescine → N-Acetylputrescine + CoA + H+  (cytosol)
   Genes: frf:LO80_03075

8. rxn05124, EC 1.4.3.-, 1.4.3.M3
   O2 + gamma-L-Glutamylputrescine + H2O → gamma-glutamyl-gamma-butyraldehyde + H2O2 + NH3  (cytosol)
   Genes: bac:BamMC406_5161

9. HPROa, EC 1.5.1.2
   trans-4-Hydroxy-L-proline + NAD ⇌ 3-Hydroxy-L-1-pyrroline-5-carboxylate + NADH + 2 H+  (cytosol)
   Genes: gvh:HMPREF9231_0861

10. L-hydroxyproline dehydrogenase (NADP), EC 1.5.1.2
   NADP + trans-4-Hydroxy-L-proline ⇌ NADPH + 2 H+ + 3-Hydroxy-L-1-pyrroline-5-carboxylate  (cytosol)
   Genes: gvh:HMPREF9231_0861

11. L-erythro-4-Hydroxyglutamate:2-oxoglutarate aminotransferase, EC 2.6.1.1, 2.6.1.23
   (2S,4R)-2-amino-4-hydroxypentanedioate + 2-Oxoglutarate ⇌ (2R)-2-hydroxy-4-oxopentanedioate + L-Glutamate  (cytosol)
   Genes: gvh:HMPREF9231_1230

12. ATP-L-glutamate 5-phosphotransferase, EC 2.7.2.11
   ATP + L-Glutamate ⇌ L-Glutamyl 5-phosphate + ADP  (cytosol)
   Genes: gvg:HMPREF0421_20324

13. Glutamate-5-Semialdehyde Dehydrogenase, Glyoxysome, EC 1.2.1.41
   NADPH + H+ + L-Glutamyl 5-phosphate → L-Glutamate5-semialdehyde + NADP + Phosphate  (cytosol)
   Genes: gvh:HMPREF9231_0705

14. Amino-Acid N-Acetyltransferase, EC 2.3.1.1
   Acetyl-CoA + L-Glutamate → N-Acetyl-L-glutamate + CoA + H+  (cytosol)
   Genes: cig:E7741_00380

Genes: car:cauri_1343, frf:LO80_03075, lagg:B0E33_10030, vei:Veis_0353, nsh:GXM_10276, gvg:HMPREF0421_20324, bac:BamMC406_5161, cig:E7741_00380, gvh:HMPREF9231_0861, gvh:HMPREF9231_1230, hdi:HDIA_0807, gvh:HMPREF9231_0705